One subsystem of Mada85 (Talon-Jost/SynCom), a genome-scale metabolic model of an organism or community that the file does not name: 3 reactions and 2 genes.

1. Phosphatidylcholine phosphatidohydrolase, EC 3.1.4.4
   H2O + Lecithin <=> Choline + 1,2-diacyl-sn-glycerol 3-phosphate  (cytosol)
   Genes: gnl_DSMZ_unitig_0_quiver_consensus_2025921_2024389 or gnl_DSMZ_unitig_0_quiver_consensus_2923388_2924977

2. Phosphatidylethanolamine phosphatidohydrolase, EC 3.1.4.4
   H2O + H+ + Phosphatidylethanolamine => 1,2-diacyl-sn-glycerol 3-phosphate + Aminoethanol  (cytosol)
   Genes: gnl_DSMZ_unitig_0_quiver_consensus_2025921_2024389 or gnl_DSMZ_unitig_0_quiver_consensus_2923388_2924977

3. rxn07262, EC 3.1.4.4
   H2O + H+ + Plasmenylethanolamine => Aminoethanol + 2-Acyl-1-(1-alkenyl)-sn-glycero-3-phosphate  (cytosol)
   Genes: gnl_DSMZ_unitig_0_quiver_consensus_2025921_2024389 or gnl_DSMZ_unitig_0_quiver_consensus_2923388_2924977

Genes: gnl_DSMZ_unitig_0_quiver_consensus_2025921_2024389, gnl_DSMZ_unitig_0_quiver_consensus_2923388_2924977

Subsystem: choline biosynthesis III